Anaplerotic Reactions in Enterobacter cloacae subsp cloacae ATCC 13047
Subsystem of EMBL GEMs Enterobacter cloacae subsp cloacae ATCC 13047, a genome-scale metabolic model of Enterobacter cloacae subsp cloacae ATCC 13047. It holds 8 reactions and 11 genes.
The model file names no subsystems; reactions are grouped by the subsystem or pathway that their identifiers have in BiGG, VMH, KEGG or MetaCyc, so a group may be only a fragment of its pathway.

reaction | equation | compartment | EC | gene rule | PMID
Isocitrate lyase | Isocitrate => Glyoxylate + Succinate | cytosol | 4.1.3.1 | YP_003610783.1 | -
Malate synthase | Acetyl-CoA + Glyoxylate + H2O => CoA + H+ + L-Malate | cytosol | 2.3.3.9 | YP_003610782.1 | -
Malic enzyme (NAD) | L-Malate + NAD+ => CO2 + NADH + Pyruvate | cytosol | 1.1.1.39 | YP_003612385.1 or YP_003612413.1 | -
Malic enzyme (NADP) | L-Malate + NADP+ => CO2 + NADPH + Pyruvate | cytosol | 1.1.1.40 | YP_003614243.1 | -
Inorganic diphosphatase | H2O + Diphosphate => H+ + 2 Phosphate | cytosol | 3.6.1.1 | YP_003611006.1 or YP_003611145.1 or YP_003614277.1 or YP_003614575.1 | -
Inorganic triphosphatase | H2O + Inorganic triphosphate => H+ + Phosphate + Diphosphate | cytosol | 3.6.1.25 | YP_003614277.1 or YP_003614575.1 | -
Phosphoenolpyruvate carboxylase | CO2 + H2O + Phosphoenolpyruvate => H+ + Oxaloacetate + Phosphate | cytosol | 4.1.1.31 | YP_003615503.1 | -
Phosphoenolpyruvate carboxykinase | ATP + Oxaloacetate => ADP + CO2 + Phosphoenolpyruvate | cytosol | 4.1.1.49 | YP_003615242.1 | -